Alanine, aspartate and glutamate metabolism in an organism or community that the file does not name
Subsystem of FNEB6-bin-4_model_KBase_model (celawson87/reverseEcology), a genome-scale metabolic model of an organism or community that the file does not name. It holds 16 reactions and 22 genes.
The model file names no subsystems; reactions are grouped by the subsystem or pathway that their identifiers have in BiGG, VMH, KEGG or MetaCyc, so a group may be only a fragment of its pathway.

reaction | equation | compartment | EC | gene rule | PMID
N-Acetyl-L-aspartate amidohydrolase | H2O + N-Acetyl-L-aspartate <=> Acetate + L-Aspartate | cytosol_0 | 3.5.1.15 | FNEB6-bin-4.genome.CDS.3616 | -
L-Aspartic acid:oxygen oxidoreductase (deaminating) | H2O + O2 + L-Aspartate => NH3 + H2O2 + Oxaloacetate | cytosol_0 | 1.4.3.16, 1.4.3.2 | FNEB6-bin-4.genome.CDS.3570 | -
L-Aspartate:2-oxoglutarate aminotransferase | 2-Oxoglutarate + L-Aspartate <=> L-Glutamate + Oxaloacetate | cytosol_0 | 2.6.1.1 | FNEB6-bin-4.genome.CDS.4380 or FNEB6-bin-4.genome.CDS.3765 | -
L glutamine D fructose 6 phosphate isomerase deaminating | L-Glutamine + D-fructose-6-phosphate <=> L-Glutamate + D-Glucosamine phosphate | cytosol_0 | 2.6.1.16 | FNEB6-bin-4.genome.CDS.3209 | -
S 1 pyrroline 5 carboxylate NAD oxidoreductase | 2 H2O + NAD + 1-Pyrroline-5-carboxylate <=> NADH + L-Glutamate + H+ | cytosol_0 | 1.5.1.12 | FNEB6-bin-4.genome.CDS.2823 | -
4-Aminobutanoate:2-oxoglutarate aminotransferase | 2-Oxoglutarate + GABA <=> L-Glutamate + 4-Oxobutanoate | cytosol_0 | 2.6.1.19 | FNEB6-bin-4.genome.CDS.2869 or FNEB6-bin-4.genome.CDS.4160 | -
L-Glutamate:ammonia ligase (ADP-forming) | ATP + NH3 + L-Glutamate => ADP + Phosphate + L-Glutamine + H+ | cytosol_0 | 6.3.1.2 | FNEB6-bin-4.genome.CDS.3996 or FNEB6-bin-4.genome.CDS.2697 or FNEB6-bin-4.genome.CDS.3994 | -
L-Glutamate:NADP+ oxidoreductase (transaminating) | NADP + 2 L-Glutamate <=> NADPH + 2-Oxoglutarate + L-Glutamine + H+ | cytosol_0 | 1.4.1.13 | (FNEB6-bin-4.genome.CDS.3891) and (FNEB6-bin-4.genome.CDS.3890) | -
L glutamate 1 carboxy lyase 4 aminobutanoate forming | L-Glutamate + H+ => CO2 + GABA | cytosol_0 | 4.1.1.15 | ((FNEB6-bin-4.genome.CDS.4657)) or ((FNEB6-bin-4.genome.CDS.4062)) | -
Succinate-semialdehyde:NAD+ oxidoreductase | H2O + NAD + 4-Oxobutanoate => NADH + Succinate + 2 H+ | cytosol_0 | 1.2.1.16, 1.2.1.24 | FNEB6-bin-4.genome.CDS.4264 | -
L-Citrulline:L-aspartate ligase (AMP-forming) | ATP + L-Aspartate + Citrulline <=> PPi + AMP + 2 H+ + L-Argininosuccinate | cytosol_0 | 6.3.4.5 | FNEB6-bin-4.genome.CDS.3818 | -
2 Nomega L argininosuccinate arginine lyase fumarate forming | L-Argininosuccinate <=> L-Arginine + Fumarate | cytosol_0 | 4.3.2.1 | FNEB6-bin-4.genome.CDS.3817 | -
L-Aspartate ammonia-lyase | L-Aspartate <=> NH3 + Fumarate | cytosol_0 | 3.5.1.38, 4.3.1.1 | FNEB6-bin-4.genome.CDS.4125 | -
Carbon dioxide ammonia ligase ADP forming carbamate phosphorylating | H2O + 2 ATP + CO2 + NH3 <=> 2 ADP + Phosphate + 3 H+ + Carbamoylphosphate | cytosol_0 | 6.3.4.16, 6.3.4.16- | FNEB6-bin-4.genome.CDS.5038 | -
L-Alanine:NAD+ oxidoreductase (deaminating) | H2O + NAD + L-Alanine <=> NADH + NH3 + Pyruvate + H+ | cytosol_0 | 1.4.1.1 | FNEB6-bin-4.genome.CDS.4166 | -
L-Asparagine amidohydrolase | H2O + L-Asparagine => NH3 + L-Aspartate | cytosol_0 | 3.5.1.1, 3.5.1.38 | FNEB6-bin-4.genome.CDS.4323 | -